AGORA2 Staphylococcus aureus M1520: Vitamin B2 metabolism
Organism: Staphylococcus aureus M1520
14 reactions and 13 genes.

- D-ribulose 5-phosphate(2-) => 3,4-dihydroxy-2-butanone 4-phosphate + Formate + H+ in the cytosol. 3,4-Dihydroxy-2-butanone-4-phosphate synthase (EC 4.1.99.12), encoded by 1158498.3.2228_6.peg.
- 4-(1-D-Ribitylamino)-5-aminouracil + 3,4-dihydroxy-2-butanone 4-phosphate => 6,7-Dimethyl-8-(1-D-ribityl)lumazine + 2 H2O + phosphate in the cytosol. riboflavin synthase (EC 2.5.1.9), encoded by 1158498.3.2227_8.peg.
- 2 6,7-Dimethyl-8-(1-D-ribityl)lumazine => 4-(1-D-Ribitylamino)-5-aminouracil + Riboflavin in the cytosol. riboflavin synthase (EC 2.5.1.9), encoded by 1158498.3.2229_10.peg.
- ATP + Riboflavin => ADP + FMN + H+ in the cytosol. Riboflavin Kinase (EC 2.7.1.26), encoded by 1158498.3.1677_17_19.peg.
- ATP + FMN + H+ => FAD + Diphosphate in the cytosol. FMN Adenylyltransferase (EC 2.7.7.2), encoded by 1158498.3.1677_17_19.peg.
- FMN + H+ + NADH => Reduced FMN + NAD+ in the cytosol. FMN reductase (EC 1.5.1.29), encoded by UEC_RS08265.
- 2,5-Diamino-6-(ribosylamino)-4-(3H)-pyrimidinone 5-phosphate + H2O + H+ => 5-Amino-6-(5-phosphoribosylamino)uracil + Ammonium in the cytosol. diaminohydroxyphosphoribosylaminopryrimidine deaminase (25drapp) (EC 3.5.4.26), encoded by 1158498.3.2230_2_5.peg.
- 5-Amino-6-(5-phosphoribosylamino)uracil + H+ + NADPH => 5-Amino-6-(5-phosphoribitylamino)uracil + NADP+ in the cytosol. 5-amino-6-(5-phosphoribosylamino)uracil reductase (EC 1.1.1.193), encoded by 1158498.3.2230_2_5.peg.
- 5-Amino-6-(5-phosphoribitylamino)uracil + H2O => 4-(1-D-Ribitylamino)-5-aminouracil + phosphate in the cytosol. pyrimidine phosphatase (EC 3.1.3.-), encoded by 1158498.3.1378.peg.
- 4 Fe2+ + 4 H+ + O2 => 4 Fe3+ + 2 H2O in the cytosol. Ferroxidase (EC 1.16.3.1), encoded by UEC_RS16940.
- GTP + 3 H2O => 2,5-Diamino-6-hydroxy-4-(5-phosphoribosylamino)-pyrimidine + Formate + 2 H+ + Diphosphate in the cytosol. GTP cyclohydrolase II (EC 3.5.4.25), encoded by 1158498.3.2228_6.peg.
- 2,5-Diamino-6-hydroxy-4-(5-phosphoribosylamino)-pyrimidine + H2O + H+ => 5-Amino-6-(5-phosphoribosylamino)uracil + Ammonium in the cytosol. diaminohydroxyphosphoribosylaminopyrimidine deaminase (EC 3.5.4.26), encoded by UEC_RS15045 and UEC_RS15045.
- ATP + GTP => AMP + Guanosine 3-diphosphate 5-triphosphate + H+ in the cytosol. GTP diphosphokinase (EC 2.7.6.5), encoded by UEC_RS14400 or (UEC_RS11020 or UEC_RS05625).
- H2O + NMN => phosphate + N-Ribosylnicotinamide in the cytosol. 5-Nucleotidase (dTMP) (EC 3.1.3.35, 3.1.3.5, 3.1.3.89), encoded by UEC_RS06765.